A KEGG organism pathway
Organism: Mannheimia varigena USDA-ARS-USMARC-1296 (Prokaryotes > Bacteria > other Gammaproteobacteria > Mannheimia)
Derived from the reference map by orthology, which does not show that the pathway is active here.

Reactions:
  3-Oxopropanoate => Acetyl-CoA. 3-Oxopropanoate + CoA + NAD+ <=> Acetyl-CoA + CO2 + NADH + H+ (R00705, EC 1.2.1.18, 1.2.1.27). Catalysed by malonate-semialdehyde dehydrogenase (acetylating) / methylmalonate-semialdehyde dehydrogenase: X808_1580.
  3-Oxopropanoate => Acetyl-CoA. 3-Oxopropanoate + CoA + NADP+ <=> Acetyl-CoA + CO2 + NADPH + H+ (R00706, EC 1.2.1.18). Catalysed by malonate-semialdehyde dehydrogenase (acetylating) / methylmalonate-semialdehyde dehydrogenase: X808_1580.
  3-Ureidopropionate <=> beta-Alanine. 3-Ureidopropionate + H2O <=> beta-Alanine + CO2 + Ammonia (R00905, EC 3.5.1.6). Catalysed by beta-ureidopropionase / N-carbamoyl-L-amino-acid hydrolase: X808_12880.

The pathway described above: beta-Alanine metabolism - Mannheimia varigena USDA-ARS-USMARC-1296
KEGG pathway mvi00410
Class: Metabolism > Metabolism of other amino acids
